Transport, Outer Membrane in an organism or community that the file does not name
Subsystem of iECs_1301 (pascalaldo/bigg_models_data), a genome-scale metabolic model of an organism or community that the file does not name. It holds 46 reactions and 24 genes.
The model file names no subsystems; reactions are grouped by the subsystem or pathway that their identifiers have in BiGG, VMH, KEGG or MetaCyc, so a group may be only a fragment of its pathway.

- 1,4-alpha-D-glucan [extracellular space] → 1,4-alpha-D-glucan [periplasm]. 1,4-alpha-D-glucan transport via diffusion (extracellular to periplasm) irreversible (EC 2.4.1.161), encoded by ECs5019.
- N-Acetylneuraminate [extracellular space] ⇌ N-Acetylneuraminate [periplasm]. N-acetylneuraminate transport via diffusion (extracellular to periplasm), encoded by ECs5270 or ECs1012 or ECs3104.
- Adenosine [extracellular space] ⇌ Adenosine [periplasm]. adenosine transport via diffusion (extracellular to periplasm), encoded by ECs0464.
- Adenosylcobalamin [extracellular space] + H+ [periplasm] → Adenosylcobalamin [periplasm] + H+ [cytosol]. Adenosylcobalimin transport via ton system (extermal), encoded by ECs4897 and (ECs1752 and ECs3889 and ECs3890).
- aerobactin minus Fe3 [periplasm] + H+ [periplasm] → aerobactin minus Fe3 [extracellular space] + H+ [cytosol]. aerobactin secretion (to extracellular), no gene assigned.
- Aerobactin [extracellular space] + H+ [periplasm] → Aerobactin [periplasm] + H+ [cytosol]. aerobactin transport via ton system (extracellular), no gene assigned.
- Cobinamide [extracellular space] + H+ [periplasm] → Cobinamide [periplasm] + H+ [cytosol]. Cobinamide transport via ton system (extermal), encoded by ECs4897 and (ECs1752 and ECs3889 and ECs3890).
- Cob(I)alamin [extracellular space] + H+ [periplasm] → Cob(I)alamin [periplasm] + H+ [cytosol]. Cob(1)alamin transport via ton system (extermal), encoded by ECs4897 and (ECs1752 and ECs3889 and ECs3890).
- Chloramphenicol [periplasm] + H+ [periplasm] → Chloramphenicol [extracellular space] + H+ [cytosol]. Chloramphenicol transport via TolC system, encoded by ECs0516 and ECs3332 and ECs3923.
- coprogen [extracellular space] + H+ [periplasm] → coprogen [periplasm] + H+ [cytosol]. Coprogen transport via ton system (extracellular), encoded by ECs1480 and (ECs1752 and ECs3889 and ECs3890).
- Cu+ [cytosol] + H+ [extracellular space] → Cu+ [extracellular space] + H+ [cytosol]. copper transport out via proton antiport, encoded by ECs0610 and ECs0611 and ECs0612 and ECs0613.
- Deoxyadenosine [extracellular space] ⇌ Deoxyadenosine [periplasm]. deoxyadenosine transport via diffusion (extracellular to periplasm), encoded by ECs0464.
- Deoxycytidine [extracellular space] ⇌ Deoxycytidine [periplasm]. deoxycytidine transport via diffusion (extracellular to periplasm), encoded by ECs0464.
- Dodecanoate (n-C12:0) [extracellular space] → Dodecanoate (n-C12:0) [periplasm]. Fatty acid (dodecanoate) transport via facilitated irreversible diffusion (extracellular to periplasm), encoded by ECs3227.
- doxorubicin [periplasm] + H+ [periplasm] → doxorubicin [extracellular space] + H+ [cytosol]. Doxorubicin transport via TolC system, encoded by ECs0516 and ECs3332 and ECs3923.
- Deoxyuridine [extracellular space] ⇌ Deoxyuridine [periplasm]. deoxyuridine transport via diffusion (extracellular to periplasm), encoded by ECs0464.
- ferric 2,3-dihydroxybenzoylserine [extracellular space] + H+ [periplasm] → ferric 2,3-dihydroxybenzoylserine [periplasm] + H+ [cytosol]. ferric 2,3-dihydroxybenzoylserine transport via ton system (extracellular), encoded by (ECs0883 and (ECs1752 and ECs3889 and ECs3890)) or (ECs3047 and (ECs1752 and ECs3889 and ECs3890)).
- Fe(III)hydroxamate [extracellular space] + H+ [periplasm] → Fe(III)hydroxamate [periplasm] + H+ [cytosol]. Fe(III)hydroxamine transport via ton system (extracellular), encoded by ECs0154 and (ECs1752 and ECs3889 and ECs3890).
- Ferrichrome [extracellular space] + H+ [periplasm] → Ferrichrome [periplasm] + H+ [cytosol]. ferrichrome transport via ton system (extracellular), encoded by ECs0154 and (ECs1752 and ECs3889 and ECs3890).
- Fe-enterobactin [extracellular space] + H+ [periplasm] → Fe-enterobactin [periplasm] + H+ [cytosol]. Fe-enterobactin transport via ton system (extracellular), encoded by ECs0623 and (ECs1752 and ECs3889 and ECs3890).
- ferroxamine [extracellular space] + H+ [periplasm] → ferroxamine [periplasm] + H+ [cytosol]. ferroxamine transport via ton system (extracellular), encoded by ECs0154 and (ECs1752 and ECs3889 and ECs3890).
- fusidic acid [periplasm] + H+ [periplasm] → fusidic acid [extracellular space] + H+ [cytosol]. Fusidic acid transport via TolC system, encoded by ECs0516 and ECs3332 and ECs3923.
- Guanine [extracellular space] ⇌ Guanine [periplasm]. Guanine transport via diffusion (extracellular to periplasm), encoded by ECs0464.
- Hexadecanoate (n-C16:0) [extracellular space] → Hexadecanoate (n-C16:0) [periplasm]. Hexadecanoate transport via facilitated irreversible diffusion (extracellular to periplasm), encoded by ECs3227.
- Hexadecenoate (n-C16:1) [extracellular space] → Hexadecenoate (n-C16:1) [periplasm]. Hexadecenoate transport via facilitated irreversible diffusion (extracellular to periplasm), encoded by ECs3227.
- Inosine [extracellular space] ⇌ Inosine [periplasm]. inosine transport via diffusion (extracellular to periplasm), encoded by ECs0464.
- Maltohexaose [extracellular space] → Maltohexaose [periplasm]. maltohexaose transport via diffusion (extracellular to periplasm) irreversible, encoded by ECs5019.
- Maltopentaose [extracellular space] → Maltopentaose [periplasm]. maltopentaoseMaltotriose transport via diffusion (extracellular to periplasm) irreversible, encoded by ECs5019.
- Maltotriose [extracellular space] → Maltotriose [periplasm]. Maltotriose transport via diffusion (extracellular to periplasm) irreversible, encoded by ECs5019.
- Maltotetraose [extracellular space] → Maltotetraose [periplasm]. maltotetraoseMaltotriose transport via diffusion (extracellular to periplasm) irreversible, encoded by ECs5019.
- Maltose [extracellular space] → Maltose [periplasm]. maltoseMaltotriose transport via diffusion (extracellular to periplasm) irreversible, encoded by ECs5019.
- H+ [periplasm] + minocycline [periplasm] → H+ [cytosol] + minocycline [extracellular space]. Minocycline transport via TolC system, encoded by ECs0516 and ECs3332 and ECs3923.
- myo-Inositol hexakisphosphate [extracellular space] → myo-Inositol hexakisphosphate [periplasm]. myo-inositol phosphate transport via diffusion (extracellular to periplasm), no gene assigned.
- octadecanoate (n-C18:0) [extracellular space] → octadecanoate (n-C18:0) [periplasm]. Octadecanoate transport via facilitated irreversible diffusion (extracellular to periplasm), encoded by ECs3227.
- octadecenoate (n-C18:1) [extracellular space] → octadecenoate (n-C18:1) [periplasm]. Octadecenoate (n-C18:1) transport via facilitated irreversible diffusion (extracellular to periplasm), encoded by ECs3227.
- Protoheme [periplasm] → Protoheme [extracellular space]. protoheme transport irreversible out via diffusion (periplasm to extracellular), no gene assigned.
- tetradecanoate (n-C14:0) [extracellular space] → tetradecanoate (n-C14:0) [periplasm]. Tetradecanoate transport via facilitated irreversible diffusion (extracellular to periplasm), encoded by ECs3227.
- tetradecenoate (n-C14:1) [extracellular space] → tetradecenoate (n-C14:1) [periplasm]. Tetradecenoate transport via facilitated irreversible diffusion (extracellular to periplasm), encoded by ECs3227.
- H+ [periplasm] + tetracycline [periplasm] → H+ [cytosol] + tetracycline [extracellular space]. Tetracycline transport via TolC system, encoded by ECs0516 and ECs3332 and ECs3923.
- Uridine [extracellular space] ⇌ Uridine [periplasm]. uridine transport via diffusion (extracellular to periplasm), encoded by ECs0464.
- H+ [periplasm] + Salmochelin-S4-Fe-III [extracellular space] → H+ [cytosol] + Salmochelin-S4-Fe-III [periplasm]. Salmochelin S4 Fe III transport via ton system extracellular, encoded by (ECs0623 or ECs3047) and (ECs1752 and ECs3889 and ECs3890).
- 4-Hydroxyphenylacetate [extracellular space] ⇌ 4-Hydroxyphenylacetate [periplasm]. 4-hydroxyphenylacetate transport via diffusion (extracellular to periplasm), encoded by ECs0268 or ECs1012 or ompN or ECs3104.
- novobiocin [extracellular space] ⇌ novobiocin [periplasm]. Novobiocin transport via diffusion (extracellular to periplasm), spontaneous (no gene).
- H+ [periplasm] + novobiocin [periplasm] → H+ [cytosol] + novobiocin [extracellular space]. Novobiocin transport via TolC system, encoded by ECs0516 and ECs3332 and ECs3923.
- rifampin [extracellular space] ⇌ rifampin [periplasm]. Rifampin transport via diffusion (extracellular to periplasm), spontaneous (no gene).
- H+ [periplasm] + rifampin [periplasm] → H+ [cytosol] + rifampin [extracellular space]. Rifampin transport via TolC system, encoded by ECs0516 and ECs3332 and ECs3923.